superpathway of isoflavonoids (via naringenin) in an organism or community that the file does not name
Subsystem of metaCyc (sthiele/pyasp), a genome-scale metabolic model of an organism or community that the file does not name. It holds 10 reactions.
The model file names no subsystems; reactions are grouped by the subsystem or pathway that their identifiers have in BiGG, VMH, KEGG or MetaCyc, so a group may be only a fragment of its pathway.

1. formononetin,NADPH:oxygen oxidoreductase (2'-hydroxylating)
   H+: H + genistein: C15H9O5 + NADPH: C21H26N7O17P3 + oxygen: O2 <=> 2'-hydroxygenistein: C15H9O6 + NADP+: C21H25N7O17P3 + H2O: H2O  (CCO-CYTOSOL)

2. RXN-7224
   2'-hydroxygenistein: C15H9O6 + NADPH: C21H26N7O17P3 + H+: H <=> dalbergioidin: C15H11O6 + NADP+: C21H25N7O17P3  (CCO-CYTOSOL)

3. RXN-7225
   dalbergioidin: C15H11O6 + dimethylallyl diphosphate: C5H9O7P2 <=> kievitone: C20H19O6 + diphosphate: HO7P2  (CCO-CYTOSOL)

4. RXN-7227
   H+: H + 2,3-dehydrokievitone: C20H17O6 + NADPH: C21H26N7O17P3 <=> kievitone: C20H19O6 + NADP+: C21H25N7O17P3  (CCO-CYTOSOL)

5. RXN-7142
   2'-hydroxygenistein: C15H9O6 + dimethylallyl diphosphate: C5H9O7P2 <=> luteone: C20H17O6 + diphosphate: HO7P2  (CCO-CYTOSOL)

6. RXN-7143
   genistein: C15H9O5 + dimethylallyl diphosphate: C5H9O7P2 <=> wighteone: C20H17O5 + diphosphate: HO7P2  (CCO-CYTOSOL)

7. RXN-7226
   2'-hydroxygenistein: C15H9O6 + dimethylallyl diphosphate: C5H9O7P2 <=> 2,3-dehydrokievitone: C20H17O6 + diphosphate: HO7P2  (CCO-CYTOSOL)

8. RXN-7779
   2'-hydroxygenistein: C15H9O6 + dimethylallyl diphosphate: C5H9O7P2 <=> phaseoluteone: C20H17O6 + diphosphate: HO7P2  (CCO-CYTOSOL)

9. RXN-7780
   genistein: C15H9O5 + dimethylallyl diphosphate: C5H9O7P2 <=> isowighteone: C20H17O5 + diphosphate: HO7P2  (CCO-CYTOSOL)

10. RXN-7781
   genistein: C15H9O5 + dimethylallyl diphosphate: C5H9O7P2 <=> lupiwighteone: C20H17O5 + diphosphate: HO7P2  (CCO-CYTOSOL)